Purine synthesis in Escherichia coli DEC2B
Subsystem of AGORA2 Escherichia coli DEC2B, a genome-scale metabolic model of Escherichia coli DEC2B, version 2.01. It holds 13 reactions and 15 genes.

1. adenylsuccinate lyase (ADSL1r), EC 4.3.2.2
   N6-(1,2-Dicarboxyethyl)-AMP ⇌ AMP + Fumarate  (cytosol)
   Genes: (BC68_RS17055 or WP_000423742.1) or (BC68_RS17055 or WP_000423742.1)

2. adenylosuccinate lyase (ADSL2r), EC 4.3.2.2
   (S)-2-[5-Amino-1-(5-phospho-D-ribosyl)imidazole-4-carboxamido]succinate ⇌ 5-Amino-1-(5-Phospho-D-ribosyl)imidazole-4-carboxamide + Fumarate  (cytosol)
   Genes: (BC68_RS17055 or WP_000423742.1) or (WP_000423742.1 or BC68_RS17055)

3. Phosphoribosylaminoimidazolecarboxamide Formyltransferase (AICART), EC 2.1.2.3
   10-Formyltetrahydrofolate + 5-Amino-1-(5-Phospho-D-ribosyl)imidazole-4-carboxamide ⇌ 5-Formamido-1-(5-phospho-D-ribosyl)imidazole-4-carboxamide + 5,6,7,8-Tetrahydrofolate  (cytosol)
   Genes: 868139.3.4685_12.peg

4. IMP Cyclohydrolase (IMPC), EC 2.1.2.3, 3.5.4.10
   Water + IMP ⇌ 5-Formamido-1-(5-phospho-D-ribosyl)imidazole-4-carboxamide  (cytosol)
   Genes: 868139.3.4685_12.peg

5. Glutamine Phosphoribosyldiphosphate Amidotransferase (GLUPRT), EC 2.4.2.14
   L-glutamine + Water + 5-Phospho-alpha-D-ribose 1-diphosphate → L-glutamate + Diphosphate + 5-Phospho-beta-D-ribosylamine  (cytosol)
   Genes: 868139.3.2817.peg

6. phosphoribosylglycinamide synthetase (PRAGS), EC 6.3.4.13
   ATP + Glycine + 5-Phospho-beta-D-ribosylamine → ADP + N1-(5-Phospho-D-ribosyl)glycinamide + proton + hydrogenphosphate  (cytosol)
   Genes: 868139.3.4684.peg

7. phosphoribosylglycinamide formyltransferase, irreversible (GARFTi), EC 2.1.2.2
   10-Formyltetrahydrofolate + N1-(5-Phospho-D-ribosyl)glycinamide → N2-Formyl-N1-(5-phospho-D-ribosyl)glycinamide + proton + 5,6,7,8-Tetrahydrofolate  (cytosol)
   Genes: 868139.3.2154_4.peg or 868139.3.2980_3.peg

8. Phosphoribosylformylglycinamidine Synthase (PRFGS), EC 6.3.5.3
   ATP + N2-Formyl-N1-(5-phospho-D-ribosyl)glycinamide + L-glutamine + Water → ADP + 2-(Formamido)-N1-(5-phospho-D-ribosyl)acetamidine + L-glutamate + proton + hydrogenphosphate  (cytosol)
   Genes: 868139.3.3056_5_6.peg or 868139.3.3056_5_6.peg

9. phosphoribosylaminoimidazole synthase (PRAIS), EC 6.3.3.1
   ATP + 2-(Formamido)-N1-(5-phospho-D-ribosyl)acetamidine → ADP + 5-amino-1-(5-phospho-D-ribosyl)imidazole + 2 proton + hydrogenphosphate  (cytosol)
   Genes: 868139.3.2979_8.peg

10. Phosphoribosylaminoimidazole carboxylase (AIRC4), EC 4.1.1.21
   5-amino-1-(5-phospho-D-ribosyl)imidazole + ATP + Bicarbonate → 5-amino-1-(5-phospho-D-ribosyl)imidazole-4-carboxylate + ADP + proton + hydrogenphosphate  (cytosol)
   Genes: 868139.3.605_9.peg or 868139.3.606_22.peg

11. phosphoribosylaminoimidazolesuccinocarboxamide synthase (PRASCSi), EC 6.3.2.6
   5-amino-1-(5-phospho-D-ribosyl)imidazole-4-carboxylate + L-aspartate + ATP → (S)-2-[5-Amino-1-(5-phospho-D-ribosyl)imidazole-4-carboxamido]succinate + ADP + proton + hydrogenphosphate  (cytosol)
   Genes: 868139.3.2968_10.peg

12. GAR transformylase-T (GART), EC 2.1.2.-
   ATP + Formate + N1-(5-Phospho-D-ribosyl)glycinamide → ADP + N2-Formyl-N1-(5-phospho-D-ribosyl)glycinamide + proton + hydrogenphosphate  (cytosol)
   Genes: BC68_RS13700 or WP_000173446.1

13. Insosine Kinase (INSK), EC 2.7.1.73
   ATP + Inosine → ADP + proton + IMP  (cytosol)
   Genes: BC68_RS20795

Genes: BC68_RS17055, WP_000423742.1, 868139.3.4685_12.peg, 868139.3.605_9.peg, 868139.3.606_22.peg, 868139.3.2154_4.peg, 868139.3.2980_3.peg, BC68_RS13700, WP_000173446.1, 868139.3.2817.peg, BC68_RS20795, 868139.3.4684.peg, 868139.3.2979_8.peg, 868139.3.2968_10.peg, 868139.3.3056_5_6.peg